Cardiolipin Biosynthesis CL(22:5(7Z,10Z,13Z,16Z,19Z)/18:1(11Z)/22:6(4Z,7Z,10Z,13Z,16Z,19Z)/18:1(11Z)) (SMP0030086, PW030964)

Organism: Homo sapiens
Category: Metabolic

Summary
Cardiolipin (CL) is an important component of the inner mitochondrial membrane where it constitutes about 20% of the total lipid composition. It is essential for the optimal function of numerous enzymes that are involved in mitochondrial energy metabolism. (Wikipedia) Cardiolipin biosynthesis occurs mainly in the mitochondria, but there also exists an alternative synthesis route for CDP-diacylglycerol that takes place in the endoplasmic reticulum. This second route may supplement this pathway. All membrane-localized enzymes are coloured dark green in the image. First, dihydroxyacetone phosphate (or glycerone phosphate) from glycolysis is used by the cytosolic enzyme glycerol-3-phosphate dehydrogenase [NAD(+)] to synthesize sn-glycerol 3-phosphate. Second, the mitochondrial outer membrane enzyme glycerol-3-phosphate acyltransferase esterifies an acyl-group to the sn-1 position of sn-glycerol 3-phosphate to form 1-acyl-sn-glycerol 3-phosphate (lysophosphatidic acid or LPA). Third, the enzyme 1-acyl-sn-glycerol-3-phosphate acyltransferase converts LPA into phosphatidic acid (PA or 1,2-diacyl-sn-glycerol 3-phosphate) by esterifying an acyl-group to the sn-2 position of the glycerol backbone. PA is then transferred to the inner mitochondrial membrane to continue cardiolipin synthesis. Fourth, magnesium-dependent phosphatidate cytidylyltransferase catalyzes the conversion of PA into CDP-diacylglycerol. Fifth, CDP-diacylglycerol--glycerol-3-phosphate 3-phosphatidyltransferase synthesizes phosphatidylglycerophosphate (PGP). Sixth, phosphatidylglycerophosphatase and protein-tyrosine phosphatase dephosphorylates PGP to form phosphatidylglycerol (PG). Last, cardiolipin synthase catalyzes the synthesis of cardiolipin by transferring a phosphatidyl group from a second CDP-diacylglycerol to PG. It requires a divalent metal cation cofactor.

Steps
1. NADH + Dihydroxyacetone phosphate + Hydrogen Ion => NAD + Glycerol 3-phosphate; catalyst: Glycerol-3-phosphate dehydrogenase [NAD(+)], cytoplasmic (GPD1)
2. Clupanodonoyl-CoA + Glycerol 3-phosphate => Coenzyme A + LPA(22:5(7Z,10Z,13Z,16Z,19Z)/0:0); catalyst: Glycerol-3-phosphate acyltransferase 1, mitochondrial (GPAM)
3. LPA(22:5(7Z,10Z,13Z,16Z,19Z)/0:0) + cis-Vaccenoyl-CoA => Coenzyme A + PA(22:5(7Z,10Z,13Z,16Z,19Z)/18:1(11Z)); catalyst: 1-acyl-sn-glycerol-3-phosphate acyltransferase epsilon (AGPAT5)
4. Cytidine triphosphate + PA(22:5(7Z,10Z,13Z,16Z,19Z)/18:1(11Z)) => CDP-DG(22:5(7Z,10Z,13Z,16Z,19Z)/18:1(11Z)) + Pyrophosphate; catalyst: Phosphatidate cytidylyltransferase 2 (CDS2); EC 2.7.7.41
5. CDP-DG(22:5(7Z,10Z,13Z,16Z,19Z)/18:1(11Z)) + Glycerol 3-phosphate => Cytidine monophosphate + PGP(22:5(7Z,10Z,13Z,16Z,19Z)/18:1(11Z)); catalyst: CDP-diacylglycerol--glycerol-3-phosphate 3-phosphatidyltransferase, mitochondrial (PGS1); EC 2.7.8.5
6. PGP(22:5(7Z,10Z,13Z,16Z,19Z)/18:1(11Z)) + Water => PG(22:5(7Z,10Z,13Z,16Z,19Z)/18:1(11Z)) + Phosphate; catalyst: Phosphatidylglycerophosphatase and protein-tyrosine phosphatase 1 (PTPMT1)
7. CDP-DG(22:6(4Z,7Z,10Z,13Z,16Z,19Z)/18:1(11Z)) + PG(22:5(7Z,10Z,13Z,16Z,19Z)/18:1(11Z)) => Cytidine monophosphate + CL(22:5(7Z,10Z,13Z,16Z,19Z)/18:1(11Z)/22:6(4Z,7Z,10Z,13Z,16Z,19Z)/18:1(11Z)); catalyst: Cardiolipin synthase (CRLS1)

Linked pathways
Glycolysis via Dihydroxyacetone phosphate

Proteins
Phosphatidate cytidylyltransferase 2 (CDS2, O95674); Cardiolipin synthase (CRLS1, Q9UJA2); CDP-diacylglycerol--glycerol-3-phosphate 3-phosphatidyltransferase, mitochondrial (PGS1, Q32NB8); Glycerol-3-phosphate acyltransferase 1, mitochondrial (GPAM, Q9HCL2); Glycerol-3-phosphate dehydrogenase [NAD(+)], cytoplasmic (GPD1, P21695); Phosphatidylglycerophosphatase and protein-tyrosine phosphatase 1 (PTPMT1, Q8WUK0); 1-acyl-sn-glycerol-3-phosphate acyltransferase epsilon (AGPAT5, Q9NUQ2)

Metabolites
CDP-DG(22:5(7Z,10Z,13Z,16Z,19Z)/18:1(11Z)); CDP-DG(22:6(4Z,7Z,10Z,13Z,16Z,19Z)/18:1(11Z)); CL(22:5(7Z,10Z,13Z,16Z,19Z)/18:1(11Z)/22:6(4Z,7Z,10Z,13Z,16Z,19Z)/18:1(11Z)); Clupanodonoyl-CoA; Coenzyme A; Cytidine monophosphate; Cytidine triphosphate; Dihydroxyacetone phosphate; Glycerol 3-phosphate; Hydrogen Ion; LPA(22:5(7Z,10Z,13Z,16Z,19Z)/0:0); NAD; NADH; PA(22:5(7Z,10Z,13Z,16Z,19Z)/18:1(11Z)); PG(22:5(7Z,10Z,13Z,16Z,19Z)/18:1(11Z)); PGP(22:5(7Z,10Z,13Z,16Z,19Z)/18:1(11Z)); Phosphate; Pyrophosphate; Water; cis-Vaccenoyl-CoA

References
PMID 16678169, PMID 21173190, PMID 22409430, PMID 18238778, PMID 16460752, PMID 24549054, PMID 7772607, PMID 14702039, PMID 17974005